AGORA2 Enterococcus faecalis 79 3, a genome-scale metabolic model of Enterococcus faecalis 79 3: subsystems with one or two reactions

Benzoate degradation
1. 4-oxalocrotonate tautomerase (2HMCOXT), EC 5.3.2.6
   2-Hydroxymuconate <=> 4-Oxalocrotonate  (cytosol)
   Genes: WM7_RS19145

Aminobenzoate degradation
1. 4-Nitrophenyl phosphate phosphohydrolase (4NTPPH2), EC 3.1.3.1, 3.1.3.2, 3.1.3.41
   4-nitrophenyl phosphate(2-) + H2O => H+ + phosphate + 4-Hydroxynitrobenzene, p-Nitrophenol  (cytosol)
   Genes: WM7_RS08745

Methane metabolism
1. 6-phospho-3-hexuloisomerase (6P3HXI), EC 5.3.1.27
   D-arabino-6-Phospho-hex-3-ulose <=> D-Fructose 6-phosphate  (cytosol)
   Genes: WM7_RS18380 or WM7_RS18350 or WM7_RS18315

Ascorbate and aldarate metabolism
1. L-ascorbate 6-phosphate lactonase (ASCBPL), EC 3.1.1.-
   L-ascorbate-6-phosphate + H2O => 3-keto-L-gulonate-6-phosphate + H+  (cytosol)
   Genes: WM7_RS12140

Beta-alanine metabolism
1. Aspartate 1-Decarboxylase (ASP1DC), EC 4.1.1.11, 4.1.1.15
   L-aspartate + H+ => beta-alanine + CO2  (cytosol)
   Genes: 1169283.3.2178.peg

Biotin metabolism
1. biotin-carboxyl-carrier-protein:carbon-dioxide ligase (ADP-forming) (BTNCLi)
   Holocarboxylase (biotin covalent bound to Lys residue of apoC) + ATP + Bicarbonate => ADP + Carboxybiotin-carboxyl-carrier protein + H+ + phosphate  (cytosol)
   Genes: WM7_RS19240 and WM7_RS19230 and WM7_RS07495 and unknown gene

Nucleotide sugar metabolism
1. Glucose-1-Phosphate Thymidylyltransferase (G1PTT), EC 2.7.7.24
   dTTP + D-Glucose 1-phosphate + H+ => dTDP-glucose(2-) + Diphosphate  (cytosol)
   Genes: WM7_RS16840
2. DTDPglucose 4, 6-Dehydratase (TDPGDH), EC 4.2.1.46
   dTDP-glucose(2-) => dTDP-4-dehydro-6-deoxy-alpha-D-glucose(2-) + H2O  (cytosol)
   Genes: WM7_RS16745 or WM7_RS16830

Heparan sulfate degradation
1. B-galactosidase (Lactulose) (GALASE_LACTL)
   H2O + Lactulose => D-Fructose + D-Galactose  (cytosol)
   Genes: 1169283.3.2172_15.peg

tRNA Charging
1. glutamyl-tRNA reductase (GLUTRR), EC 1.2.1.70
   L-Glutamyl-tRNA(Glu) + H+ + NADPH => L-Glutamate 1-semialdehyde + NADP+ + tRNA (Glu)  (cytosol)
2. Glutamyl-tRNA synthetase (GLUTRS), EC 6.1.1.17
   ATP + L-glutamate + tRNA (Glu) => AMP + L-Glutamyl-tRNA(Glu) + Diphosphate  (cytosol)
   Genes: WM7_RS04290

Tetrahydrobiopterin metabolism
1. GTP Cyclohydrolase I (GTPCI), EC 3.5.4.16
   GTP + H2O => 7,8-dihydroneopterin 3-triphosphate(4-) + Formate + H+  (cytosol)
   Genes: 1169283.3.598_1.peg

Miscellaneous
1. Carboxylic Acid Dissociation (H2CO3D), EC 4.2.1.1
   CO2 + H2O <=> H+ + Bicarbonate  (cytosol)

Selenoamino acid metabolism
1. Cystathionine Gamma-Lyase (HMR_7137), EC 4.4.1.1
   H2O + selenomethionine <=> 2-Oxobutanoate + Methaneselenol + Ammonium  (cytosol)
   Genes: 1169283.3.356.peg
2. Selenophosphate Synthase (SELNPS), EC 2.7.9.3
   ATP + H2O + Selenide => AMP + phosphate + Selenophosphate  (cytosol)
   Genes: WM7_RS17935

Biosynthesis of siderophore group nonribosomal peptides
1. isochorismatase (ICHORT), EC 3.3.2.1
   H2O + Isochorismate => 2,3-Dihydro-2,3-dihydroxybenzoate + Pyruvate  (cytosol)
   Genes: WM7_RS08810 or WM7_RS08155

Unassigned
1. Oxaloacetate Decarboxylase (OAADC), EC 1.1.1.38, 1.1.1.40, 4.1.1.-, 4.1.1.3
   H+ + Oxaloacetate => CO2 + Pyruvate  (cytosol)
   Genes: WM7_RS04000 or WM7_RS04040 or WM7_RS04035 or WM7_RS03995
2. ATP:(R)-Glycerate 3-Phosphotransferase Ec:2.7.1.31 (r0339)
   ATP + D-glycerate => 3-Phospho-D-glycerate + ADP + H+  (cytosol)
   Genes: WM7_RS18295

Oxidative phosphorylation
1. Inorganic Diphosphatase (PPA), EC 3.6.1.1
   H2O + Diphosphate => H+ + 2 phosphate  (cytosol)
   Genes: WM7_RS14185

Lipoate metabolism
1. RE1944 (RE1944C), EC 2.3.1.65
   ATP + Lipoate <=> lipoyl-AMP(1-) + Diphosphate  (cytosol)
   Genes: WM7_RS18845 or WM7_RS09555

Lipopolysaccharide biosynthesis
1. dTDP-4-dehydrorhamnose reductase, reversible (TDPDRRr), EC 1.1.1.133
   dTDP-4-dehydro-6-deoxy-L-mannose(2-) + H+ + NADPH <=> dTDP-L-rhamnose + NADP+  (cytosol)
   Genes: WM7_RS16825

Others
1. Peptide-methionine thioredoxin-disulfide S-oxidoreductase (TRDOXOX)
   H2O + Peptide-L-methionine + Oxidized thioredoxin <=> Peptide-L-methionine (R)-S-oxide + Reduced thioredoxin  (cytosol)
   Genes: WM7_RS07830

Sulfur metabolism
1. Thioredoxin reductase (EC 1.8.1.9) (TRDRr)
   H+ + NADPH + Oxidized thioredoxin <=> NADP+ + Reduced thioredoxin  (cytosol)
   Genes: WM7_RS07130 or WM7_RS13205